One subsystem of AGORA2 Lactobacillus paracasei UW1, a genome-scale metabolic model of Lactobacillus paracasei UW1, version 2.01: 21 reactions and 5 genes.
Reactions are grouped by the subsystem they have in other AGORA2 strains.

reaction | equation | compartment | EC | gene rule | PMID
Chorismate pyruvate lyase | chorismate -> 4-hydroxybenzoate + Pyruvate | cytoplasm | 4.1.3.40 | - | -
Hydroxybenzoate octaprenyltransferase | 4-hydroxybenzoate + all-trans-Octaprenyl diphosphate -> 3-Octaprenyl-4-hydroxybenzoate + Diphosphate | cytoplasm | 2.5.1.39 | - | -
Octaprenyl-hydroxybenzoate decarboxylase | 3-Octaprenyl-4-hydroxybenzoate + H+ -> 2-Octaprenylphenol + CO2 | cytoplasm | 4.1.1.- | - | -
2-Octaprenylphenol hydroxylase (anaerobic) | 2-Octaprenylphenol + 2 ATP + 3 H2O + NAD+ -> 2-Octaprenyl-6-hydroxyphenol + 2 ADP + 3 H+ + NADH + 2 phosphate | cytoplasm | - | - | -
2-octaprenyl-6-hydroxyphenol methylase | 2-Octaprenyl-6-hydroxyphenol + S-Adenosyl-L-methionine -> 2-Octaprenyl-6-methoxyphenol + S-Adenosyl-L-homocysteine + H+ | cytoplasm | 2.1.1.222, 2.1.1.64 | - | -
2-octaprenyl-6-methoxyphenol hydroxylase (anaerobic) | 2-Octaprenyl-6-methoxyphenol + 2 ATP + 3 H2O + NAD+ -> 2-Octaprenyl-6-methoxy-1,4-benzoquinol + 2 ADP + 3 H+ + NADH + 2 phosphate | cytoplasm | 1.14.13.- | - | -
2-Octaprenyl-6-methoxy-benzoquinol methylase | 2-Octaprenyl-6-methoxy-1,4-benzoquinol + S-Adenosyl-L-methionine -> 2-Octaprenyl-3-methyl-6-methoxy- 1,4-benzoquinol + S-Adenosyl-L-homocysteine + H+ | cytoplasm | 2.1.1.201 | - | -
2-Octaprenyl-3-methyl-6-methoxy-1,4-benzoquinol hydroxylase (anaerobic) | 2-Octaprenyl-3-methyl-6-methoxy- 1,4-benzoquinol + 2 ATP + 3 H2O + NAD+ -> 2-Octaprenyl-3-methyl-5-hydroxy-6-methoxy-1,4-benzoquinol + 2 ADP + 3 H+ + NADH + 2 phosphate | cytoplasm | 1.14.13.- | - | -
3-Dimethylubiquinonol 3-methyltransferase | 2-Octaprenyl-3-methyl-5-hydroxy-6-methoxy-1,4-benzoquinol + S-Adenosyl-L-methionine -> S-Adenosyl-L-homocysteine + H+ + Ubiquinol-8 | cytoplasm | 2.1.1.64 | - | -
S-adenosylmethione:2-demthylmenaquinone methyltransferase (menaquinone 7), reversed | S-Adenosyl-L-homocysteine + H+ + Menaquinone 7 -> 2-Demethylmenaquinone 7 + S-Adenosyl-L-methionine | cytoplasm | 2.1.1.163 | - | -
1,4-dihydroxy-2-naphthoate polyprenyltransferase | 2-Demethylmenaquinone 7 + CO2 + NADH + Diphosphate -> 1,4-Dihydroxy-2-naphthoate + all-trans-Heptaprenyl diphosphate + NAD+ | cytoplasm | 2.5.1.74 | - | -
1,4-dihydroxy-2-naphthoate octaprenyltransferase (EC 2.5.1.74) | 1,4-Dihydroxy-2-naphthoate + Phytyl diphosphate <-> CO2 + Demethylphylloquinone + H+ + Diphosphate | cytoplasm | 2.5.1.74 | WP_003603213.1 or WP_003599566.1 or WP_003567181.1 | -
2-heptaprenyl-1,4-naphthoquinone methyltransferase (EC 2.1.1.163) | S-Adenosyl-L-methionine + Demethylphylloquinone <-> S-Adenosyl-L-homocysteine + H+ + phylloquinone | cytoplasm | 2.1.1.- | LCAUW1_RS11145 | -
1,4-dihydroxy-2-naphthoate octaprenyltransferase | 1,4-Dihydroxy-2-naphthoate + H+ + all-trans-Octaprenyl diphosphate -> 2-Demethylmenaquinol 8 + CO2 + Diphosphate | cytoplasm | 2.5.1.74 | WP_003603213.1 or WP_003599566.1 or WP_003567181.1 | -
S-adenosylmethione:2-demthylmenaquinone methyltransferase (menaquinone 8) | 2-Demethylmenaquinone 8 + S-Adenosyl-L-methionine -> S-Adenosyl-L-homocysteine + H+ + Menaquinone 8 | cytoplasm | - | LCAUW1_RS11145 | -
2 succinyl 6 hydroxy 2 4 cyclohexadiene 1 carboxylate synthase | 2-Oxoglutarate + H+ + Isochorismate <-> 2-Succinyl-6-hydroxy-2,4-cyclohexadiene-1-carboxylate + CO2 + Pyruvate | cytoplasm | 4.2.99.20, 2.2.1.9 | - | -
O-succinylbenzoate-CoA synthase | 2-Succinyl-6-hydroxy-2,4-cyclohexadiene-1-carboxylate -> H2O + o-Succinylbenzoate | cytoplasm | 4.2.1.- | - | -
o-succinylbenzoate-CoA ligase | ATP + CoA + o-Succinylbenzoate -> AMP + Diphosphate + O-Succinylbenzoyl-CoA | cytoplasm | 6.2.1.26 | - | -
1,4-dihydroxy-2-naphthoyl-CoA synthase | H+ + O-Succinylbenzoyl-CoA -> 1,4-Dihydroxy-2-naphthoyl-CoA + H2O | cytoplasm | - | LCAUW1_RS00255 | -
1,4-dihydroxy-2-naphthoyl-CoA hydrolase | 1,4-Dihydroxy-2-naphthoyl-CoA + H2O -> CoA + 1,4-Dihydroxy-2-naphthoate + H+ | cytoplasm | - | - | -
Isochorismate Synthase | chorismate -> Isochorismate | cytoplasm | - | - | -

Genes: LCAUW1_RS11145, WP_003603213.1, WP_003599566.1, WP_003567181.1, LCAUW1_RS00255

Subsystem: Ubiquinone and other terpenoid-quinone biosynthesis